# Biosynthesis of amino acids - Sulfurisphaera tokodaii
KEGG pathway sto01230
Organism: Sulfurisphaera tokodaii (Prokaryotes > Archaea > Thermoproteota > Sulfurisphaera)
Derived from the reference map by orthology, which does not show that the pathway is active here.
Class: Pathway map

This map presents a modular architecture of the biosynthesis pathways of twenty amino acids, which may be viewed as consisting of the core part and its extensions. The core part is the KEGG module for conversion of three-carbon compounds from glyceraldehyde-3P to pyruvate, together with the pathways around serine and glycine. This KEGG module is the most conserved one in the KEGG MODULE database and is found in almost all the completely sequenced genomes. The extensions are the pathways containing the reaction modules RM001, RM033, RM032, and RM002 for biosynthesis of branched-chain amino acids (left) and basic amino acids (bottom), and the pathways for biosynthesis of histidine and aromatic amino acids (top right). It is interesting to note that the so-called essential amino acids that cannot be synthesized in human and other organisms generally appear in these extensions. Furthermore, the bottom extension of basic amino acids appears to be most divergent containing multiple pathways for lysine biosynthesis and multiple gene sets for arginine biosynthesis.

## Shikimate pathway, phosphoenolpyruvate + erythrose-4P => chorismate (module M00022, complete in this genome)
1) Phosphoenolpyruvate + D-Erythrose 4-phosphate => 2-Dehydro-3-deoxy-D-arabino-heptonate 7-phosphate. Phosphoenolpyruvate + D-Erythrose 4-phosphate + H2O <=> 2-Dehydro-3-deoxy-D-arabino-heptonate 7-phosphate + Orthophosphate (R01826, EC 2.5.1.54). Catalysed by 3-deoxy-7-phosphoheptulonate synthase: aroG (STK_22710).
2) 2-Dehydro-3-deoxy-D-arabino-heptonate 7-phosphate => 3-Dehydroquinate. 2-Dehydro-3-deoxy-D-arabino-heptonate 7-phosphate <=> 3-Dehydroquinate + Orthophosphate (R03083, EC 4.2.3.4). Catalysed by 3-dehydroquinate synthase: aroB (STK_22720).
3) 3-Dehydroquinate => 3-Dehydroshikimate. 3-Dehydroquinate <=> 3-Dehydroshikimate + H2O (R03084, EC 4.2.1.10). Catalysed by 3-dehydroquinate dehydratase I: aroD (STK_22780).
4) 3-Dehydroshikimate => Shikimate. Shikimate + NADP+ <=> 3-Dehydroshikimate + NADPH + H+ (R02413, EC 1.1.1.25). Catalysed by shikimate dehydrogenase: aroE (STK_22730).
5) Shikimate => Shikimate 3-phosphate. ATP + Shikimate <=> ADP + Shikimate 3-phosphate (R02412, EC 2.7.1.71). Catalysed by shikimate kinase: aroK (STK_22760).
6) Shikimate 3-phosphate => 5-O-(1-Carboxyvinyl)-3-phosphoshikimate. Phosphoenolpyruvate + Shikimate 3-phosphate <=> Orthophosphate + 5-O-(1-Carboxyvinyl)-3-phosphoshikimate (R03460, EC 2.5.1.19). Catalysed by 3-phosphoshikimate 1-carboxyvinyltransferase: aroA (STK_22770).
7) 5-O-(1-Carboxyvinyl)-3-phosphoshikimate => Chorismate. 5-O-(1-Carboxyvinyl)-3-phosphoshikimate <=> Chorismate + Orthophosphate (R01714, EC 4.2.3.5). Catalysed by chorismate synthase: aroC (STK_22740).

## Glycolysis, core module involving three-carbon compounds (module M00002, complete in this genome)
1) Glycerone phosphate <=> D-Glyceraldehyde 3-phosphate. D-Glyceraldehyde 3-phosphate <=> Glycerone phosphate (R01015, EC 5.3.1.1). Catalysed by triosephosphate isomerase (TIM): tpiA (STK_20300).
2) D-Glyceraldehyde 3-phosphate <=> 3-Phospho-D-glyceroyl phosphate. D-Glyceraldehyde 3-phosphate + Orthophosphate + NAD+ <=> 3-Phospho-D-glyceroyl phosphate + NADH + H+ (R01061, EC 1.2.1.59). Catalysed by glyceraldehyde-3-phosphate dehydrogenase (NAD(P)+) (phosphorylating): gap (STK_13560). Alternatively: D-Glyceraldehyde 3-phosphate + Orthophosphate + NADP+ <=> 3-Phospho-D-glyceroyl phosphate + NADPH + H+ (R01063, EC 1.2.1.59). Catalysed by glyceraldehyde-3-phosphate dehydrogenase (NAD(P)+) (phosphorylating): gap.
3) 3-Phospho-D-glyceroyl phosphate <=> 3-Phospho-D-glycerate. ATP + 3-Phospho-D-glycerate <=> ADP + 3-Phospho-D-glyceroyl phosphate (R01512, EC 2.7.2.3). Catalysed by phosphoglycerate kinase: pgk (STK_13570).
4) 3-Phospho-D-glycerate <=> 2-Phospho-D-glycerate. 2-Phospho-D-glycerate <=> 3-Phospho-D-glycerate (R01518, EC 5.4.2.11, 5.4.2.12). Catalysed by 2,3-bisphosphoglycerate-dependent phosphoglycerate mutase: STK_21200; 2,3-bisphosphoglycerate-independent phosphoglycerate mutase: apgM (STK_03770).
5) 2-Phospho-D-glycerate <=> Phosphoenolpyruvate. 2-Phospho-D-glycerate <=> Phosphoenolpyruvate + H2O (R00658, EC 4.2.1.11). Catalysed by enolase 1/2/3: eno (STK_12120).
6) Phosphoenolpyruvate => Pyruvate. ATP + Pyruvate <=> ADP + Phosphoenolpyruvate (R00200, EC 2.7.1.40). Catalysed by pyruvate kinase: pyk (STK_16170).

## Tryptophan biosynthesis, chorismate => tryptophan (module M00023, complete in this genome)
1) Chorismate => Anthranilate. Chorismate + Ammonia <=> Anthranilate + Pyruvate + H2O (R00985, EC 4.1.3.27). Catalysed by anthranilate synthase component I: trpE (STK_12290); anthranilate synthase component II: trpG (STK_12280). Alternatively: Chorismate + L-Glutamine <=> Anthranilate + Pyruvate + L-Glutamate (R00986, EC 4.1.3.27). Catalysed by anthranilate synthase component I: trpE; anthranilate synthase component II: trpG.
2) Anthranilate => N-(5-Phospho-D-ribosyl)anthranilate. N-(5-Phospho-D-ribosyl)anthranilate + Diphosphate <=> Anthranilate + 5-Phospho-alpha-D-ribose 1-diphosphate (R01073, EC 2.4.2.18). Catalysed by anthranilate phosphoribosyltransferase: trpD (STK_12310).
3) N-(5-Phospho-D-ribosyl)anthranilate <=> 1-(2-Carboxyphenylamino)-1-deoxy-D-ribulose 5-phosphate (R03509, EC 5.3.1.24). Catalysed by phosphoribosylanthranilate isomerase: trpF (STK_12300).
4) 1-(2-Carboxyphenylamino)-1-deoxy-D-ribulose 5-phosphate => Indoleglycerol phosphate. 1-(2-Carboxyphenylamino)-1-deoxy-D-ribulose 5-phosphate <=> Indoleglycerol phosphate + CO2 + H2O (R03508, EC 4.1.1.48). Catalysed by indole-3-glycerol phosphate synthase: trpC (STK_12260).
5) Indoleglycerol phosphate => L-Tryptophan. L-Serine + Indoleglycerol phosphate <=> L-Tryptophan + D-Glyceraldehyde 3-phosphate + H2O (R02722, EC 4.2.1.20). Catalysed by tryptophan synthase alpha chain: trpA (STK_12320); tryptophan synthase beta chain: trpB (STK_12330), trpB (STK_15670).

## Threonine biosynthesis, aspartate => homoserine => threonine (module M00018, complete in this genome)
1) L-Aspartate => 4-Phospho-L-aspartate. ATP + L-Aspartate <=> ADP + 4-Phospho-L-aspartate (R00480, EC 2.7.2.4). Catalysed by aspartate kinase: lysC (STK_12410).
2) 4-Phospho-L-aspartate => L-Aspartate 4-semialdehyde. L-Aspartate 4-semialdehyde + Orthophosphate + NADP+ <=> 4-Phospho-L-aspartate + NADPH + H+ (R02291, EC 1.2.1.11). Catalysed by aspartate-semialdehyde dehydrogenase: asd (STK_12420).
3) L-Aspartate 4-semialdehyde => L-Homoserine. L-Homoserine + NAD+ <=> L-Aspartate 4-semialdehyde + NADH + H+ (R01773, EC 1.1.1.3). Catalysed by homoserine dehydrogenase: hom (STK_15190). Alternatively: L-Homoserine + NADP+ <=> L-Aspartate 4-semialdehyde + NADPH + H+ (R01775, EC 1.1.1.3). Catalysed by homoserine dehydrogenase: hom.
4) L-Homoserine => O-Phospho-L-homoserine. ATP + L-Homoserine <=> ADP + O-Phospho-L-homoserine (R01771, EC 2.7.1.39). Catalysed by homoserine kinase: thrB (STK_05050).
5) O-Phospho-L-homoserine => L-Threonine. O-Phospho-L-homoserine + H2O <=> L-Threonine + Orthophosphate (R01466, EC 4.2.3.1). Catalysed by threonine synthase: STK_09600, thrC (STK_12400).

## Lysine biosynthesis, mediated by LysW, 2-aminoadipate => lysine (module M00031, complete in this genome)
1) L-2-Aminoadipate => LysW-gamma-L-alpha-aminoadipate. L-2-Aminoadipate + alpha-Aminoadipate carrier protein LysW + ATP <=> LysW-gamma-L-alpha-aminoadipate + ADP + Orthophosphate (R09775, EC 6.3.2.43). Catalysed by [lysine-biosynthesis-protein LysW]---L-2-aminoadipate ligase: lysX (STK_01920).
2) LysW-gamma-L-alpha-aminoadipate => LysW-gamma-L-alpha-aminoadipyl 6-phosphate. LysW-gamma-L-alpha-aminoadipate + ATP <=> LysW-gamma-L-alpha-aminoadipyl 6-phosphate + ADP (R09776, EC 2.7.2.17). Catalysed by [amino group carrier protein]-L-2-aminoadipate/L-glutamate 6-kinase: argB_lysZ (STK_01940).
3) LysW-gamma-L-alpha-aminoadipyl 6-phosphate => LysW-gamma-L-alpha-aminoadipate 6-semialdehyde. LysW-gamma-L-alpha-aminoadipyl 6-phosphate + NADPH + H+ <=> LysW-gamma-L-alpha-aminoadipate 6-semialdehyde + NADP+ + Orthophosphate (R09777, EC 1.2.1.103). Catalysed by [amino group carrier protein]-6-phospho-L-2-aminoadipate/5-phospho-L-glutamate reductase: argC_lysY (STK_01950).
4) LysW-gamma-L-alpha-aminoadipate 6-semialdehyde => LysW-gamma-L-lysine. LysW-gamma-L-alpha-aminoadipate 6-semialdehyde + L-Glutamate <=> LysW-gamma-L-lysine + 2-Oxoglutarate (R09778, EC 2.6.1.118). Catalysed by [amino-group carrier protein]-gamma-(L-lysyl/L-ornithyl)-L-glutamate aminotransferase: argD_lysJ (STK_01910).
5) LysW-gamma-L-lysine => L-Lysine. LysW-gamma-L-lysine + H2O <=> L-Lysine + alpha-Aminoadipate carrier protein LysW (R09779, EC 3.5.1.130). Catalysed by [amino group carrier protein]-lysine/ornithine hydrolase: lysK (STK_01900).

## Ornithine biosynthesis, mediated by LysW, glutamate => ornithine (module M00763, complete in this genome)
1) L-Glutamate => LysW-L-glutamate. L-Glutamate + alpha-Aminoadipate carrier protein LysW + ATP <=> LysW-L-glutamate + ADP + Orthophosphate (R10929, EC 6.3.2.60). Catalysed by glutamate---[amino group carrier protein] ligase: argE (STK_15050).
2) LysW-L-glutamate => LysW-L-glutamyl 5-phosphate. LysW-L-glutamate + ATP <=> LysW-L-glutamyl 5-phosphate + ADP (R10930, EC 2.7.2.19). Catalysed by [amino group carrier protein]-L-2-aminoadipate/L-glutamate 6-kinase: argB_lysZ.
3) LysW-L-glutamyl 5-phosphate => LysW-L-glutamate 5-semialdehyde. LysW-L-glutamyl 5-phosphate + NADPH + H+ <=> LysW-L-glutamate 5-semialdehyde + NADP+ + Orthophosphate (R10931, EC 1.2.1.106). Catalysed by [amino group carrier protein]-6-phospho-L-2-aminoadipate/5-phospho-L-glutamate reductase: argC_lysY.
4) LysW-L-glutamate 5-semialdehyde => LysW-L-ornithine. LysW-L-glutamate 5-semialdehyde + L-Glutamate <=> LysW-L-ornithine + 2-Oxoglutarate (R10932, EC 2.6.1.-). Catalysed by [amino-group carrier protein]-gamma-(L-lysyl/L-ornithyl)-L-glutamate aminotransferase: argD_lysJ.
5) LysW-L-ornithine => L-Ornithine. LysW-L-ornithine + H2O <=> L-Ornithine + alpha-Aminoadipate carrier protein LysW (R10933, EC 3.5.1.132). Catalysed by [amino group carrier protein]-lysine/ornithine hydrolase: lysK.

## Citrate cycle, first carbon oxidation, oxaloacetate => 2-oxoglutarate (module M00010, complete in this genome)
1) Oxaloacetate + Acetyl-CoA => Citrate. Citrate + CoA <=> Acetyl-CoA + H2O + Oxaloacetate (R00351, EC 2.3.3.1, 2.3.3.5). Catalysed by citrate synthase: gltA (STK_05870), gltA (STK_18050).
2) Citrate => Isocitrate. Citrate <=> cis-Aconitate + H2O (R01325, EC 4.2.1.3). Catalysed by aconitate hydratase: citB (STK_08330). Then: Isocitrate <=> cis-Aconitate + H2O (R01900, EC 4.2.1.3). Catalysed by aconitate hydratase: citB. Alternatively: Citrate <=> Isocitrate (R01324, EC 4.2.1.3). Catalysed by aconitate hydratase: citB.
3) Isocitrate => 2-Oxoglutarate. Isocitrate + NADP+ <=> Oxalosuccinate + NADPH + H+ (R01899, EC 1.1.1.42). Catalysed by isocitrate dehydrogenase: idh (STK_21660). Then: Oxalosuccinate <=> 2-Oxoglutarate + CO2 (R00268, EC 1.1.1.42). Catalysed by isocitrate dehydrogenase: idh. Alternatively: Isocitrate + NADP+ <=> 2-Oxoglutarate + CO2 + NADPH + H+ (R00267, EC 1.1.1.42). Catalysed by isocitrate dehydrogenase: idh.

## Pentose phosphate pathway, archaea, fructose-6P => ribose-5P (module M00580, complete in this genome)
1) D-Fructose 6-phosphate <=> D-arabino-Hex-3-ulose 6-phosphate. D-arabino-Hex-3-ulose 6-phosphate <=> D-Fructose 6-phosphate (R05339, EC 5.3.1.27). Catalysed by 6-phospho-3-hexuloisomerase: hxlB (STK_01980).
2) D-arabino-Hex-3-ulose 6-phosphate <=> D-Ribulose 5-phosphate. D-Ribulose 5-phosphate + Formaldehyde <=> D-arabino-Hex-3-ulose 6-phosphate (R05338, EC 4.1.2.43). Catalysed by 3-hexulose-6-phosphate synthase: hxlA (STK_02380).
3) D-Ribulose 5-phosphate <=> D-Ribose 5-phosphate. D-Ribose 5-phosphate <=> D-Ribulose 5-phosphate (R01056, EC 5.3.1.6). Catalysed by ribose 5-phosphate isomerase A: rpiA (STK_13020).

## Arginine biosynthesis, ornithine => arginine (module M00844, complete in this genome)
1) Carbamoyl phosphate + L-Ornithine => L-Citrulline. Carbamoyl phosphate + L-Ornithine <=> Orthophosphate + L-Citrulline (R01398, EC 2.1.3.3). Catalysed by ornithine carbamoyltransferase: argF (STK_12450).
2) L-Citrulline + L-Aspartate => N-(L-Arginino)succinate. ATP + L-Citrulline + L-Aspartate <=> AMP + Diphosphate + N-(L-Arginino)succinate (R01954, EC 6.3.4.5). Catalysed by argininosuccinate synthase: argG (STK_15010).
3) N-(L-Arginino)succinate => L-Arginine + Fumarate. N-(L-Arginino)succinate <=> Fumarate + L-Arginine (R01086, EC 4.3.2.1). Catalysed by argininosuccinate lyase: argH (STK_15020).

## Valine/isoleucine biosynthesis, pyruvate => valine / 2-oxobutanoate => isoleucine (module M00019, partly present)
1) Pyruvate => (S)-2-Acetolactate. (S)-2-Acetolactate + CO2 <=> 2 Pyruvate (R00226, EC 2.2.1.6). Catalysed by acetolactate synthase I/II/III large subunit: ilvB (STK_14470), STK_24100.
2) (S)-2-Acetolactate <=> 3-Hydroxy-3-methyl-2-oxobutanoic acid (R05071, EC 1.1.1.86). Catalysed by ketol-acid reductoisomerase: ilvC (STK_14450).
3) 3-Hydroxy-3-methyl-2-oxobutanoic acid => (R)-2,3-Dihydroxy-3-methylbutanoate. (R)-2,3-Dihydroxy-3-methylbutanoate + NADP+ <=> 3-Hydroxy-3-methyl-2-oxobutanoic acid + NADPH + H+ (R04440, EC 1.1.1.86). Catalysed by ketol-acid reductoisomerase: ilvC.
* Alternative to steps 2-3: (S)-2-Acetolactate => (R)-2,3-Dihydroxy-3-methylbutanoate. (R)-2,3-Dihydroxy-3-methylbutanoate + NADP+ <=> (S)-2-Acetolactate + NADPH + H+ (R04439, EC 1.1.1.86). Catalysed by ketol-acid reductoisomerase: ilvC.
4) (R)-2,3-Dihydroxy-3-methylbutanoate => 3-Methyl-2-oxobutanoic acid. (R)-2,3-Dihydroxy-3-methylbutanoate <=> 3-Methyl-2-oxobutanoic acid + H2O (R04441, EC 4.2.1.9). Catalysed by dihydroxy-acid dehydratase: ilvD (STK_21720).
5) 3-Methyl-2-oxobutanoic acid <=> L-Valine. Reaction R01214. No gene is listed for this step.
6) New starting compound: 2-Oxobutanoate => (S)-2-Aceto-2-hydroxybutanoate. Pyruvate + 2-Oxobutanoate <=> (S)-2-Aceto-2-hydroxybutanoate + CO2 (R08648, EC 2.2.1.6). Catalysed by acetolactate synthase I/II/III large subunit: ilvB, STK_24100.
7) (S)-2-Aceto-2-hydroxybutanoate <=> (R)-3-Hydroxy-3-methyl-2-oxopentanoate (R05069, EC 1.1.1.86). Catalysed by ketol-acid reductoisomerase: ilvC.
8) (R)-3-Hydroxy-3-methyl-2-oxopentanoate => (R)-2,3-Dihydroxy-3-methylpentanoate. (R)-2,3-Dihydroxy-3-methylpentanoate + NADP+ <=> (R)-3-Hydroxy-3-methyl-2-oxopentanoate + NADPH + H+ (R05068, EC 1.1.1.86). Catalysed by ketol-acid reductoisomerase: ilvC.
9) (R)-2,3-Dihydroxy-3-methylpentanoate => (S)-3-Methyl-2-oxopentanoic acid. (R)-2,3-Dihydroxy-3-methylpentanoate <=> (S)-3-Methyl-2-oxopentanoic acid + H2O (R05070, EC 4.2.1.9). Catalysed by dihydroxy-acid dehydratase: ilvD.
10) (S)-3-Methyl-2-oxopentanoic acid <=> L-Isoleucine. Reaction R02199. No gene is listed for this step.

## Histidine biosynthesis, PRPP => histidine (module M00026, partly present)
1) 5-Phospho-alpha-D-ribose 1-diphosphate => 1-(5-Phospho-D-ribosyl)-ATP. 1-(5-Phospho-D-ribosyl)-ATP + Diphosphate <=> ATP + 5-Phospho-alpha-D-ribose 1-diphosphate (R01071, EC 2.4.2.17). Catalysed by ATP phosphoribosyltransferase: hisG (STK_14590).
2) 1-(5-Phospho-D-ribosyl)-ATP => Phosphoribosyl-AMP. 1-(5-Phospho-D-ribosyl)-ATP + H2O <=> Phosphoribosyl-AMP + Diphosphate (R04035, EC 3.6.1.31). Catalysed by phosphoribosyl-ATP pyrophosphohydrolase: hisE (STK_14650).
3) Phosphoribosyl-AMP => 5-(5-Phospho-D-ribosylaminoformimino)-1-(5-phosphoribosyl)-imidazole-4-carboxamide. Phosphoribosyl-AMP + H2O <=> 5-(5-Phospho-D-ribosylaminoformimino)-1-(5-phosphoribosyl)-imidazole-4-carboxamide (R04037, EC 3.5.4.19). Catalysed by phosphoribosyl-AMP cyclohydrolase: hisI (STK_14670).
4) 5-(5-Phospho-D-ribosylaminoformimino)-1-(5-phosphoribosyl)-imidazole-4-carboxamide <=> N-(5'-Phospho-D-1'-ribulosylformimino)-5-amino-1-(5''-phospho-D-ribosyl)-4-imidazolecarboxamide (R04640, EC 5.3.1.16). Catalysed by phosphoribosylformimino-5-aminoimidazole carboxamide ribotide isomerase: hisA (STK_14600).
5) N-(5'-Phospho-D-1'-ribulosylformimino)-5-amino-1-(5''-phospho-D-ribosyl)-4-imidazolecarboxamide => D-erythro-1-(Imidazol-4-yl)glycerol 3-phosphate. N-(5'-Phospho-D-1'-ribulosylformimino)-5-amino-1-(5''-phospho-D-ribosyl)-4-imidazolecarboxamide + L-Glutamine <=> D-erythro-1-(Imidazol-4-yl)glycerol 3-phosphate + 1-(5'-Phosphoribosyl)-5-amino-4-imidazolecarboxamide + L-Glutamate (R04558, EC 4.3.2.10). Catalysed by imidazole glycerol-phosphate synthase subunit HisF: hisF (STK_14620); imidazole glycerol-phosphate synthase subunit HisH: hisH (STK_14660).
6) D-erythro-1-(Imidazol-4-yl)glycerol 3-phosphate => 3-(Imidazol-4-yl)-2-oxopropyl phosphate. D-erythro-1-(Imidazol-4-yl)glycerol 3-phosphate <=> 3-(Imidazol-4-yl)-2-oxopropyl phosphate + H2O (R03457, EC 4.2.1.19). Catalysed by imidazoleglycerol-phosphate dehydratase: hisB (STK_14610).
7) 3-(Imidazol-4-yl)-2-oxopropyl phosphate => L-Histidinol phosphate. L-Histidinol phosphate + 2-Oxoglutarate <=> 3-(Imidazol-4-yl)-2-oxopropyl phosphate + L-Glutamate (R03243, EC 2.6.1.9). Catalysed by histidinol-phosphate aminotransferase: hisC (STK_14580).
8) L-Histidinol phosphate => L-Histidinol. Reaction R03013. No gene is listed for this step.
9) L-Histidinol => L-Histidinal. L-Histidinol + NAD+ <=> L-Histidinal + NADH + H+ (R03012, EC 1.1.1.23). Catalysed by histidinol dehydrogenase: hisD (STK_14640).
10) L-Histidinal => L-Histidine. L-Histidinal + H2O + NAD+ <=> L-Histidine + NADH + H+ (R01163, EC 1.1.1.23). Catalysed by histidinol dehydrogenase: hisD.

## Methionine biosynthesis, aspartate => homoserine => methionine (module M00017, partly present)
1) L-Aspartate => 4-Phospho-L-aspartate. Reaction R00480 (lysC), as in step 1 of module M00018.
2) 4-Phospho-L-aspartate => L-Aspartate 4-semialdehyde. Reaction R02291 (asd), as in step 2 of module M00018.
3) L-Aspartate 4-semialdehyde => L-Homoserine. Reaction R01773 (hom), as in step 3 of module M00018. Alternatively: Reaction R01775 (hom), as in step 3 of module M00018.
4) L-Homoserine => O-Succinyl-L-homoserine. Reaction R01777. No gene is listed for this step.
5) O-Succinyl-L-homoserine => L-Cystathionine. O-Succinyl-L-homoserine + L-Cysteine <=> L-Cystathionine + Succinate (R03260, EC 2.5.1.48). Catalysed by cystathionine gamma-synthase: STK_05060.
6) From the product of step 3: L-Homoserine => O-Phospho-L-homoserine. Reaction R01771 (thrB), as in step 4 of module M00018.
7) O-Phospho-L-homoserine => L-Cystathionine. Reaction R13363. No gene is listed for this step.
8) L-Cystathionine => L-Homocysteine. Reaction R01286. No gene is listed for this step.
9) L-Homocysteine => L-Methionine. 5-Methyltetrahydropteroyltri-L-glutamate + L-Homocysteine <=> Tetrahydropteroyltri-L-glutamate + L-Methionine (R04405, EC 2.1.1.14). Catalysed by 5-methyltetrahydropteroyltriglutamate--homocysteine methyltransferase: metE (STK_03850), STK_03860.

## Phenylalanine biosynthesis, chorismate => phenylpyruvate => phenylalanine (module M00024, partly present)
1) Chorismate <=> Prephenate (R01715, EC 5.4.99.5). Catalysed by chorismate mutase / prephenate dehydrogenase: tyrA (STK_22700).
2) Prephenate => Phenylpyruvate. Prephenate <=> Phenylpyruvate + H2O + CO2 (R01373, EC 4.2.1.51). Catalysed by prephenate dehydratase: STK_02940.
3) Phenylpyruvate => L-Phenylalanine. L-Phenylalanine + 2-Oxoglutarate <=> Phenylpyruvate + L-Glutamate (R00694, EC 2.6.1.1, 2.6.1.9). Catalysed by aspartate aminotransferase: aspC (STK_12250); histidinol-phosphate aminotransferase: hisC.

## Tyrosine biosynthesis, chorismate => HPP => tyrosine (module M00025, partly present)
1) Chorismate => Prephenate. Reaction R01715 (tyrA), as in step 1 of module M00024.
2) Prephenate => 3-(4-Hydroxyphenyl)pyruvate. Prephenate + NAD+ <=> 3-(4-Hydroxyphenyl)pyruvate + CO2 + NADH + H+ (R01728, EC 1.3.1.12). Catalysed by chorismate mutase / prephenate dehydrogenase: tyrA.
3) 3-(4-Hydroxyphenyl)pyruvate => L-Tyrosine. L-Tyrosine + 2-Oxoglutarate <=> 3-(4-Hydroxyphenyl)pyruvate + L-Glutamate (R00734, EC 2.6.1.1, 2.6.1.9). Catalysed by aspartate aminotransferase: aspC; histidinol-phosphate aminotransferase: hisC.

## Pentose phosphate pathway, non-oxidative phase, fructose-6P => ribose-5P (module M00007, partly present)
1) D-Fructose 6-phosphate + D-Glyceraldehyde 3-phosphate <=> D-Erythrose 4-phosphate + D-Xylulose 5-phosphate (R01067, EC 2.2.1.1). Catalysed by transketolase: STK_22680, STK_22690.
2) D-Erythrose 4-phosphate + D-Fructose 6-phosphate <=> Sedoheptulose 7-phosphate + D-Glyceraldehyde 3-phosphate. Reaction R08575. No gene is listed for this step.
3) Sedoheptulose 7-phosphate + D-Glyceraldehyde 3-phosphate <=> D-Ribose 5-phosphate + D-Xylulose 5-phosphate (R01641, EC 2.2.1.1). Catalysed by transketolase: STK_22680, STK_22690.
4) D-Xylulose 5-phosphate <=> D-Ribulose 5-phosphate. Reaction R01529. No gene is listed for this step.
5) D-Ribulose 5-phosphate <=> D-Ribose 5-phosphate. Reaction R01056 (rpiA), as in step 3 of module M00580.

## Isoleucine biosynthesis, pyruvate => 2-oxobutanoate (module M00535, partly present)
1) Pyruvate => (R)-2-Methylmalate. Reaction R07399. No gene is listed for this step.
2) (R)-2-Methylmalate => 2-Methylmaleate. (R)-2-Methylmalate <=> 2-Methylmaleate + H2O (R03896, EC 4.2.1.35). Catalysed by 3-isopropylmalate/(R)-2-methylmalate dehydratase large subunit: lysU_leuC (STK_05990); 3-isopropylmalate/(R)-2-methylmalate dehydratase small subunit: lysT_leuD (STK_06000).
3) 2-Methylmaleate => D-erythro-3-Methylmalate. 2-Methylmaleate + H2O <=> D-erythro-3-Methylmalate (R03898, EC 4.2.1.35). Catalysed by 3-isopropylmalate/(R)-2-methylmalate dehydratase large subunit: lysU_leuC; 3-isopropylmalate/(R)-2-methylmalate dehydratase small subunit: lysT_leuD.
4) D-erythro-3-Methylmalate => 2-Oxobutanoate. 2-Oxobutanoate + CO2 + NADH + H+ <=> D-erythro-3-Methylmalate + NAD+ (R00994, EC 1.1.1.85). Catalysed by 3-isopropylmalate dehydrogenase: leuB (STK_04330).

## Further reactions
* L-Aspartate 4-semialdehyde => (2S,4S)-4-Hydroxy-2,3,4,5-tetrahydrodipicolinate. L-Aspartate 4-semialdehyde + Pyruvate <=> (2S,4S)-4-Hydroxy-2,3,4,5-tetrahydrodipicolinate + H2O (R10147, EC 4.3.3.7). Catalysed by 4-hydroxy-tetrahydrodipicolinate synthase: dapA (STK_22350).
* N-Succinyl-LL-2,6-diaminoheptanedioate => LL-2,6-Diaminoheptanedioate. N-Succinyl-LL-2,6-diaminoheptanedioate + H2O <=> Succinate + LL-2,6-Diaminoheptanedioate (R02734, EC 3.5.1.18). Catalysed by succinyl-diaminopimelate desuccinylase: argE (STK_15290), argE (STK_25490).
* L-Threonine => 2-Oxobutanoate. L-Threonine <=> 2-Oxobutanoate + Ammonia (R00996, EC 4.3.1.19). Catalysed by threonine dehydratase: tdcB (STK_02950).
* L-Methionine => S-Adenosyl-L-methionine. Orthophosphate + Diphosphate + S-Adenosyl-L-methionine <=> ATP + L-Methionine + H2O (R00177, EC 2.5.1.6). Catalysed by S-adenosylmethionine synthetase: mat (STK_02350).
* D-Fructose 1,6-bisphosphate <=> D-Glyceraldehyde 3-phosphate. D-Fructose 1,6-bisphosphate <=> Glycerone phosphate + D-Glyceraldehyde 3-phosphate (R01068, EC 4.1.2.13). Catalysed by fructose 1,6-bisphosphate aldolase/phosphatase: fbp (STK_03180); fructose-bisphosphate aldolase, class I: fba (STK_23500).
* (S)-1-Pyrroline-5-carboxylate => L-Proline. L-Proline + NADP+ <=> (S)-1-Pyrroline-5-carboxylate + NADPH + H+ (R01251, EC 1.5.1.2). Catalysed by pyrroline-5-carboxylate reductase: proC (STK_06460).
* 3-Phospho-D-glycerate <=> 3-Phosphonooxypyruvate. 3-Phospho-D-glycerate + NAD+ <=> 3-Phosphonooxypyruvate + NADH + H+ (R01513, EC 1.1.1.95). Catalysed by D-3-phosphoglycerate dehydrogenase / 2-oxoglutarate reductase: serA (STK_12180).
* L-Arogenate => L-Phenylalanine. L-Arogenate <=> L-Phenylalanine + H2O + CO2 (R00691, EC 4.2.1.51). Catalysed by prephenate dehydratase: STK_02940.
* D-Ribose 5-phosphate => 5-Phospho-alpha-D-ribose 1-diphosphate. ATP + D-Ribose 5-phosphate <=> AMP + 5-Phospho-alpha-D-ribose 1-diphosphate (R01049, EC 2.7.6.1). Catalysed by ribose-phosphate pyrophosphokinase: prs (STK_09460).
* 3-Methyl-2-oxobutanoic acid => alpha-Isopropylmalate. alpha-Isopropylmalate + CoA <=> Acetyl-CoA + 3-Methyl-2-oxobutanoic acid + H2O (R01213, EC 2.3.3.13). Catalysed by 2-isopropylmalate synthase: leuA (STK_05380), STK_13010, cimA (STK_22030).
* alpha-Isopropylmalate => (2R,3S)-3-Isopropylmalate. (2R,3S)-3-Isopropylmalate <=> alpha-Isopropylmalate (R10170, EC 4.2.1.33). Catalysed by 3-isopropylmalate/(R)-2-methylmalate dehydratase large subunit: lysU_leuC; 3-isopropylmalate/(R)-2-methylmalate dehydratase small subunit: lysT_leuD.
* (2R,3S)-3-Isopropylmalate => 4-Methyl-2-oxopentanoate. (2R,3S)-3-Isopropylmalate + NAD+ <=> 4-Methyl-2-oxopentanoate + CO2 + NADH + H+ (R10052, EC 1.1.1.85). Catalysed by 3-isopropylmalate dehydrogenase: leuB.
* L-Aspartate <=> Oxaloacetate. L-Aspartate + 2-Oxoglutarate <=> Oxaloacetate + L-Glutamate (R00355, EC 2.6.1.1). Catalysed by aspartate aminotransferase: aspC.
* L-Glutamate => L-Glutamine. ATP + L-Glutamate + Ammonia <=> ADP + Orthophosphate + L-Glutamine (R00253, EC 6.3.1.2). Catalysed by glutamine synthetase: STK_01560, STK_05680, glnA (STK_13870).
* Glycine <=> L-Serine. 5,10-Methylenetetrahydrofolate + Glycine + H2O <=> Tetrahydrofolate + L-Serine (R00945, EC 2.1.2.1). Catalysed by glycine hydroxymethyltransferase: glyA (STK_13540).
* L-Serine => Pyruvate. L-Serine <=> Pyruvate + Ammonia (R00220, EC 4.3.1.19). Catalysed by threonine dehydratase: tdcB.
* (S)-1-Pyrroline-5-carboxylate => L-Proline. L-Proline + NAD+ <=> (S)-1-Pyrroline-5-carboxylate + NADH + H+ (R01248, EC 1.5.1.2). Catalysed by pyrroline-5-carboxylate reductase: proC.
* L-Histidinol => L-Histidine. L-Histidinol + 2 NAD+ + H2O <=> L-Histidine + 2 NADH + 2 H+ (R01158, EC 1.1.1.23). Catalysed by histidinol dehydrogenase: hisD.

## Modules complete in this genome
* Shikimate pathway, phosphoenolpyruvate + erythrose-4P => chorismate (M00022)
* Tryptophan biosynthesis, chorismate => tryptophan (M00023)
* Lysine biosynthesis, mediated by LysW, 2-aminoadipate => lysine (M00031)
* Citrate cycle, first carbon oxidation, oxaloacetate => 2-oxoglutarate (M00010)
* Glycolysis, core module involving three-carbon compounds (M00002)
* PRPP biosynthesis, ribose-5P => PRPP (M00005)
* Threonine biosynthesis, aspartate => homoserine => threonine (M00018)
* Ornithine biosynthesis, mediated by LysW, glutamate => ornithine (M00763)
* Pentose phosphate pathway, archaea, fructose-6P => ribose-5P (M00580)
* Leucine biosynthesis, 2-oxoisovalerate => 2-oxoisocaproate (M00432)
* Arginine biosynthesis, ornithine => arginine (M00844)
